One subsystem of Generated by homology with MetaCyc database (JunGeng/Microbiota-D3), a genome-scale metabolic model of Bacteroides uniformis ATCC 8492: 6 reactions and 8 genes.

1. carbonic anhydrase;carbonate dehydratase;beta-carbonic anhydrase, EC 4.2.1.1
   hydrogencarbonate + H+ <-> CO2 + H2O  (system)
   Genes: QWU49_RS07210
   Evidence: PMID 2433278

2. 4-hydroxybutyryl-CoA synthetase, EC 6.2.1.40
   4-hydroxybutanoate + ATP + CoA -> 4-hydroxybutanoyl-CoA + AMP + diphosphate  (system)
   Genes: QWU49_RS02310

3. malonic semialdehyde reductase;malonate semialdehyde reductase;3-hydroxypropionate:NADP+ oxidoreductase, EC 1.1.1.298
   3-oxopropanoate + NADPH + H+ -> 3-hydroxypropanoate + NADP+  (system)
   Genes: QWU49_RS12215

4. propionyl-CoA carboxylase;propionyl CoA carboxylase, EC 6.4.1.3
   ATP + hydrogencarbonate + propanoyl-CoA <-> ADP + (S)-methylmalonyl-CoA + H+ + phosphate  (system)
   Genes: QWU49_RS11050 or QWU49_RS13675

5. methylmalonyl-CoA epimerase;DL-methylmalonyl-CoA racemase;methylmalonyl CoA epimerase, EC 5.1.99.1
   (R)-methylmalonyl-CoA <-> (S)-methylmalonyl-CoA  (system)
   Genes: mce

6. methylmalonyl-CoA mutase, EC 5.4.99.2
   (R)-methylmalonyl-CoA <-> succinyl-CoA  (system)
   Genes: mutA or scpA

Subsystem: 3-hydroxypropanoate/4-hydroxybutanate cycle